Context-specific HBEC model from Recon3D via FASTCORE (MSBIDynamics/HMPV-Host-VBOF): ROS detoxification
Organism: Homo sapiens
6 reactions and 3 genes.

reaction | equation | compartment | EC | gene rule | PMID
CATm: Catalase | 2 Hydrogen Peroxide → 2 H2O + Oxygen | mitochondrion | 1.11.1.6 | CAT | 1657986, 3755525
SPODMm: Superoxide Dismutase | 2 H+ + 2 Superoxide → Oxygen + Hydrogen Peroxide | mitochondrion | 1.15.1.1 | SOD2 | 12649272, 9376114
SPODMn: Superoxide Dismutase, Nuclear | 2 H+ + 2 Superoxide → Hydrogen Peroxide + Oxygen | nucleus | 1.15.1.1 | SOD1 | 1332049, 3889846
SPODMx: Superoxide Dismutase, Peroxisome | 2 H+ + 2 Superoxide → Oxygen + Hydrogen Peroxide | peroxisome | 1.15.1.1 | SOD1 | 1332049, 3889846
SPODM: Superoxide Dismutase | 2 H+ + 2 Superoxide → Oxygen + Hydrogen Peroxide | cytoplasm | 1.15.1.1 | SOD1 | 1332049, 3889846
r0010: Hydrogen-Peroxide:Hydrogen-Peroxide Oxidoreductase Ec:1.11.1.6 | 2 Hydrogen Peroxide → 2 H2O + Oxygen | cytoplasm | 1.11.1.6 | CAT | 12054464, 1657986

Genes: CAT, SOD2, SOD1